Lipids in Lactonifactor longoviformis DSM 17459
Subsystem of EMBL GEMs Lactonifactor longoviformis DSM 17459, a genome-scale metabolic model of Lactonifactor longoviformis DSM 17459. It holds 5 reactions and 1 gene.
The model file names no subsystems; reactions are grouped by the subsystem or pathway that their identifiers have in BiGG, VMH, KEGG or MetaCyc, so a group may be only a fragment of its pathway.

1. Acetyl CoA C acyltransferase  decanoyl CoA (ACACT5r_1), EC 2.3.1.16
   Acetyl-CoA + Decanoyl CoA <=> 3-Oxododecanoyl-CoA + Coenzyme A  (cytosol)
   Genes: WP_072850114.1

2. Acetyl CoA C acyltransferase  dodecanoyl CoA (ACACT6r_1)
   Acetyl-CoA + Dodecanoyl CoA n C120CoA <=> 3-Oxotetradecanoyl-CoA + Coenzyme A  (cytosol)
   Genes: WP_072850114.1

3. Acyl CoA dehydrogenase  2 methylbutnoyl CoA (ACOAD20), EC 1.3.99.2
   O2 + 2 2-Methylbutanoyl-CoA => 2 H2O + 2 Trans-2-Methylbut-2-enoyl-CoA  (cytosol)

4. Acyl CoA dehydrogenase  decanoyl CoA (ACOAD4_1), EC 1.1.1, 1.3.99.3
   Nicotinamide adenine dinucleotide + Decanoyl CoA <=> Trans-Dec-2-enoyl-CoA + H+ + Nicotinamide adenine dinucleotide - reduced  (cytosol)

5. Acyl CoA dehydrogenase  dodecanoyl CoA (ACOAD5_1)
   Nicotinamide adenine dinucleotide + Dodecanoyl CoA n C120CoA <=> H+ + Nicotinamide adenine dinucleotide - reduced + Trans Dodec 2 enoyl CoA  (cytosol)